# Cardiolipin Biosynthesis CL(a-13:0/i-15:0/18:2(9Z,11Z)/a-13:0)[rac] (SMP0396052)

Organism: Homo sapiens
Category: Metabolite Pathway / Metabolic

## Description
Cardiolipin (CL) is an important component of the inner mitochondrial membrane where it constitutes about 20% of the total lipid composition. It is essential for the optimal function of numerous enzymes that are involved in mitochondrial energy metabolism (Wikipedia). Cardiolipin biosynthesis occurs mainly in the mitochondria, but there also exists an alternative synthesis route for CDP-diacylglycerol that takes place in the endoplasmic reticulum. This second route may supplement this pathway. All membrane-localized enzymes are coloured dark green in the image. First, dihydroxyacetone phosphate (or glycerone phosphate) from glycolysis is used by the cytosolic enzyme glycerol-3-phosphate dehydrogenase [NAD(+)] to synthesize sn-glycerol 3-phosphate. Second, the mitochondrial outer membrane enzyme glycerol-3-phosphate acyltransferase esterifies an acyl-group to the sn-1 position of sn-glycerol 3-phosphate to form 1-acyl-sn-glycerol 3-phosphate (lysophosphatidic acid or LPA). Third, the enzyme 1-acyl-sn-glycerol-3-phosphate acyltransferase converts LPA into phosphatidic acid (PA or 1,2-diacyl-sn-glycerol 3-phosphate) by esterifying an acyl-group to the sn-2 position of the glycerol backbone. PA is then transferred to the inner mitochondrial membrane to continue cardiolipin synthesis. Fourth, magnesium-dependent phosphatidate cytidylyltransferase catalyzes the conversion of PA into CDP-diacylglycerol. Fifth, CDP-diacylglycerol--glycerol-3-phosphate 3-phosphatidyltransferase synthesizes phosphatidylglycerophosphate (PGP). Sixth, phosphatidylglycerophosphatase and protein-tyrosine phosphatase dephosphorylates PGP to form phosphatidylglycerol (PG). Last, cardiolipin synthase catalyzes the synthesis of cardiolipin by transferring a phosphatidyl group from a second CDP-diacylglycerol to PG. It requires a divalent metal cation cofactor.

## Proteins
Glycerol-3-phosphate dehydrogenase [NAD(+)], cytoplasmic (GPD1, P21695); 1-Acyl-sn-glycerol-3-phosphate acyltransferase epsilon (AGPAT5, Q9NUQ2); Phosphatidate cytidylyltransferase 2 (CDS2, O95674); CDP-diacylglycerol--glycerol-3-phosphate 3-phosphatidyltransferase, mitochondrial (PGS1, Q32NB8); Phosphatidylglycerophosphatase and protein-tyrosine phosphatase 1 (PTPMT1, Q8WUK0); Cardiolipin synthase (CRLS1, Q9UJA2); Glycerol-3-phosphate acyltransferase

## Genes in the diagram
GPAM

## Metabolites
Anteisotridecanoyl-CoA; CDP-DG(18:2(9Z,11Z)/a-13:0); CDP-DG(a-13:0/i-15:0); Coenzyme A; Cytidine monophosphate; Cytidine triphosphate; Dihydroxyacetone phosphate; Glycerol 3-phosphate; Hydrogen Ion; Isopentadecanoyl-CoA; LysoPA(a-13:0/0:0); NAD; NADH; PA(a-13:0/i-15:0); PG(16:0/16:0); PGP(a-13:0/i-15:0); Phosphate; Pyrophosphate; Water

## Reactions among these elements
1. Dihydroxyacetone phosphate + NADH => Glycerol 3-phosphate + NAD; catalyst: Glycerol-3-phosphate dehydrogenase [NAD(+)], cytoplasmic (GPD1)
2. Anteisotridecanoyl-CoA + Glycerol 3-phosphate => Coenzyme A + LysoPA(a-13:0/0:0); catalyst: Glycerol-3-phosphate acyltransferase (GPAM)
3. LysoPA(a-13:0/0:0) + Isopentadecanoyl-CoA => PA(a-13:0/i-15:0) + Coenzyme A; catalyst: 1-Acyl-sn-glycerol-3-phosphate acyltransferase epsilon (AGPAT5)
4. Cytidine triphosphate + PA(a-13:0/i-15:0) => Pyrophosphate + CDP-DG(a-13:0/i-15:0); catalyst: Phosphatidate cytidylyltransferase 2 (CDS2)
5. CDP-DG(a-13:0/i-15:0) + Glycerol 3-phosphate => PGP(a-13:0/i-15:0) + Cytidine monophosphate; catalyst: CDP-diacylglycerol--glycerol-3-phosphate 3-phosphatidyltransferase, mitochondrial (PGS1)

## References
PMID 16678169, PMID 21173190, PMID 22409430, PMID 18238778, PMID 16460752, PMID 24549054, PMID 7772607, PMID 14702039, PMID 17974005